AGORA2 Vallitalea sp S15: Vitamin B6 metabolism
Organism: Vallitalea sp S15
4 reactions and 6 genes.

1. Erythrose 4-phosphate dehydrogenase (E4PD), EC 1.2.1.72
   D-Erythrose 4-phosphate + H2O + NAD+ <=> 4-Phospho-D-erythronate + 2 H+ + NADH  (cytosol)
   Genes: C1Y58_RS06120

2. Pyridoxine biosynthesis glutamine amidotransferase (PLPS), EC 2.4.2.-
   Glyceraldehyde 3-phosphate + L-glutamine + D-ribulose 5-phosphate(2-) => L-glutamate + 3 H2O + H+ + phosphate + Pyridoxal 5-phosphate  (cytosol)
   Genes: C1Y58_RS17830 or C1Y58_RS17825

3. O-Phospho-4-hydroxy-L-threonine:2-oxoglutarate aminotransferase (OHPBAT), EC 2.6.1.52
   L-glutamate + 2-Oxo-3-hydroxy-4-phosphobutanoate <=> 2-Oxoglutarate + O-Phospho-4-hydroxy-L-threonine  (cytosol)
   Genes: C1Y58_RS10345

4. 4-Hydroxy-L-threonine synthase (4HTHRS), EC 4.2.3.1
   H2O + O-Phospho-4-hydroxy-L-threonine => 4-Hydroxy-L-threonine + phosphate  (cytosol)
   Genes: C1Y58_RS01420 or C1Y58_RS17625

Genes: C1Y58_RS01420, C1Y58_RS17625, C1Y58_RS06120, C1Y58_RS10345, C1Y58_RS17830, C1Y58_RS17825